Pentose phosphate pathway in Isosphaera pallida ATCC 43644
Subsystem of KBase model GCF_000186345.1, a genome-scale metabolic model of Isosphaera pallida ATCC 43644. It holds 13 reactions and 13 genes.
The model file names no subsystems; reactions are grouped by the subsystem or pathway that their identifiers have in BiGG, VMH, KEGG or MetaCyc, so a group may be only a fragment of its pathway.

- 2-Keto-3-deoxy-6-phosphogluconate ⇌ Pyruvate + Glyceraldehyde3-phosphate in the cytosol. 2-dehydro-3-deoxy-D-gluconate-6-phosphate D-glyceraldehyde-3-phosphate-lyase (EC 4.1.2.-, 4.1.2.14), encoded by ISOP_RS18155.
- Glyceraldehyde3-phosphate + Sedoheptulose7-phosphate ⇌ D-fructose-6-phosphate + D-Erythrose4-phosphate in the cytosol. sedoheptulose-7-phosphate:D-glyceraldehyde-3-phosphate glyceronetransferase (EC 2.2.1.2), encoded by ISOP_RS13980.
- deoxyribose-5-phosphate ⇌ Acetaldehyde + Glyceraldehyde3-phosphate in the cytosol. 2-deoxy-D-ribose-5-phosphate acetaldehyde-lyase (D-glyceraldehyde-3-phosphate-forming) (EC 4.1.2.4), encoded by ISOP_RS04030.
- Glyceraldehyde3-phosphate + Sedoheptulose7-phosphate ⇌ ribose-5-phosphate + D-Xylulose5-phosphate in the cytosol. Sedoheptulose-7-phosphate:D-glyceraldehyde-3-phosphate glycolaldehyde transferase (EC 2.2.1.1), encoded by ISOP_RS06225.
- ribose-5-phosphate ⇌ D-Ribulose5-phosphate in the cytosol. D-ribose-5-phosphate aldose-ketose-isomerase (EC 5.3.1.6), encoded by ISOP_RS16845.
- D-Ribulose5-phosphate ⇌ D-Xylulose5-phosphate in the cytosol. D-Ribulose-5-phosphate 3-epimerase (EC 5.1.3.1), encoded by ISOP_RS18795.
- ATP + D-Ribose ⇌ ADP + H+ + ribose-5-phosphate in the cytosol. ATP:D-ribose 5-phosphotransferase (EC 2.7.1.15), encoded by ISOP_RS13420 and ISOP_RS07195.
- ATP + ribose-5-phosphate ⇌ AMP + H+ + PRPP in the cytosol. ATP:D-ribose-5-phosphate diphosphotransferase (EC 2.7.6.1), encoded by ISOP_RS09585.
- ADP + H+ + deoxyribose-5-phosphate ⇌ ATP + Thyminose in the cytosol. Deoxyribokinase (EC 2.7.1.15), encoded by ISOP_RS13420 and ISOP_RS07195.
- NADP + beta-D-Glucose 6-phosphate ⇌ NADPH + H+ + 6-phospho-D-glucono-1-5-lactone in the cytosol. beta-D-Glucose-6-phosphate:NADP+ 1-oxoreductase (EC 1.1.1.49), encoded by ISOP_RS12790.
- H2O + 6-phospho-D-glucono-1-5-lactone → H+ + 6-Phospho-D-gluconate in the cytosol. 6-Phospho-D-glucono-1,5-lactone lactonohydrolase (EC 3.1.1.31), encoded by ISOP_RS07930.
- NADP + 6-Phospho-D-gluconate → NADPH + CO2 + D-Ribulose5-phosphate in the cytosol. 6-Phospho-D-gluconate:NADP+ 2-oxidoreductase (decarboxylating) (EC 1.1.1.351, 1.1.1.44), encoded by ISOP_RS17085.
- H2O + Gluconolactone → H+ + GLCN in the cytosol. D-Glucono-1,5-lactone lactonohydrolase (EC 3.1.1.17), encoded by ISOP_RS03590.